Glutathione metabolism in Segatella oris
Subsystem of 28135.5 (emmamglass/ProbioticsAndWomensHealth), a genome-scale metabolic model of Segatella oris. It holds 8 reactions and 8 genes.
The model file names no subsystems; reactions are grouped by the subsystem or pathway that their identifiers have in BiGG, VMH, KEGG or MetaCyc, so a group may be only a fragment of its pathway.
Gene identifiers with a prefix, such as hpaz:K756_11830, appear to be sequence matches in KEGG and can belong to other species.

- R-S-Glutathione + H2O ⇌ R-S-Cysteinylglycine + L-Glutamate in the cytosol. (5-Glutamyl)-peptide:amino-acid 5-glutamyltransferase (EC 2.3.2.2), encoded by hpaz:K756_11830.
- H2O + GSH ⇌ L-Glutamate + Cys-Gly in the cytosol. Glutathione Gamma-Glutamylaminopeptidase (EC 2.3.2.2, 3.4.19.13), encoded by hpaz:K756_11830.
- Cys-Gly + H2O ⇌ Glycine + L-Cysteine in the cytosol. L-cysteinylglycine dipeptidase (EC 3.4.11.1, 3.4.11.2, 3.4.11.23), encoded by poc:NCTC13071_00239 or poc:NCTC13071_01404 or tid:Thein_1728.
- R-S-Cysteinylglycine + H2O ⇌ Glycine + R-S-Alanine in the cytosol. Cytosol Aminopeptidase (EC 3.4.11.1, 3.4.11.2, 3.4.11.23), encoded by poc:NCTC13071_00239 or poc:NCTC13071_01404 or tid:Thein_1728.
- L-Amino acid + GSH ⇌ (5-L-Glutamyl)-L-amino acid + Cys-Gly in the cytosol. Glutathione:L-Amino-Acid 5-Glutamyltransferase (EC 2.3.2.2), encoded by hpaz:K756_11830.
- H2O2 + 2 GSH → 2 H2O + Oxidized glutathione in the cytosol. GLUTATHIONE PEROXIDASE 6 (EC 1.11.1.9), encoded by bhf:C3V43_06810 or nde:NIDE1235 or poc:NCTC13071_00275.
- ATP + GSH + Spermidine → Glutathionylspermidine + ADP + Phosphate + H+ in the cytosol. gamma-L-Glutamyl-L-cysteinyl-glycine:spermidine ligase (ADP-forming) (EC 6.3.1.8, 6.3.1.9), encoded by zal:AZF00_15680.
- H2O + Glutathionylspermidine ⇌ GSH + Spermidine in the cytosol. gamma-L-Glutamyl-L-cysteinyl-glycine:spermidine amidase (EC 3.5.1.-, 3.5.1.78), encoded by zal:AZF00_15680.